filtered-Reactions.tbl (DriesClose/Validation-PaRMMoSaHN): L-aspartate degradation II
Organism: an organism or community that the file does not name
7 reactions and 3 genes.

1. L-Aspartate:2-oxoglutarate aminotransferase, EC 2.6.1.1
   2-Oxoglutarate + L-Aspartate <=> L-Glutamate + Oxaloacetate  (cytosol)
   Genes: MAHDIM_00625 or MAHDIM_01400 or MAHDIM_10410

2. L-Phenylalanine:2-oxoglutarate aminotransferase, EC 2.6.1.1, 2.6.1.57, 2.6.1.27
   2-Oxoglutarate + L-Phenylalanine <=> L-Glutamate + Phenylpyruvate  (cytosol)
   Genes: MAHDIM_00625 or MAHDIM_01400 or MAHDIM_10410

3. L-Tyrosine:2-oxoglutarate aminotransferase, EC 2.6.1.1
   2-Oxoglutarate + L-Tyrosine <=> L-Glutamate + p-hydroxyphenylpyruvate  (cytosol)
   Genes: MAHDIM_00625 or MAHDIM_01400 or MAHDIM_10410

4. L-Cysteine:2-oxoglutarate aminotransferase, EC 2.6.1.1
   2-Oxoglutarate + L-Cysteine <=> L-Glutamate + Mercaptopyruvate  (cytosol)
   Genes: MAHDIM_00625 or MAHDIM_01400 or MAHDIM_10410

5. L-Cysteate:2-oxoglutarate aminotransferase, EC 2.6.1.1
   2-Oxoglutarate + L-Cysteate <=> L-Glutamate + 3-Sulfopyruvate  (cytosol)
   Genes: MAHDIM_00625 or MAHDIM_01400 or MAHDIM_10410

6. 3-Sulfino-L-alanine:2-oxoglutarate aminotransferase, EC 2.6.1.1
   2-Oxoglutarate + 3-Sulfinoalanine <=> L-Glutamate + 3-Sulfinopyruvate  (cytosol)
   Genes: MAHDIM_00625 or MAHDIM_01400 or MAHDIM_10410

7. L-erythro-4-Hydroxyglutamate:2-oxoglutarate aminotransferase, EC 2.6.1.1
   2-Oxoglutarate + (2S,4R)-2-amino-4-hydroxypentanedioate <=> L-Glutamate + (2R)-2-hydroxy-4-oxopentanedioate  (cytosol)
   Genes: MAHDIM_00625 or MAHDIM_01400 or MAHDIM_10410